Metabolic pathways - Lagopus muta (rock ptarmigan) (part 6 of 13)
KEGG pathway lmut01100
Organism: Lagopus muta (rock ptarmigan) (Eukaryotes > Animals > Birds > Galliformes)
The steps and any description are KEGG's general ones. This genome's genes are matched to them by orthology.

De novo purine biosynthesis, PRPP + glutamine => IMP (module M00048, partly present):
(10) 1-(5'-Phosphoribosyl)-5-amino-4-imidazolecarboxamide <=> 1-(5'-Phosphoribosyl)-5-formamido-4-imidazolecarboxamide. 10-Formyltetrahydrofolate + 1-(5'-Phosphoribosyl)-5-amino-4-imidazolecarboxamide <=> Tetrahydrofolate + 1-(5'-Phosphoribosyl)-5-formamido-4-imidazolecarboxamide (R04560, EC 2.1.2.3). Catalysed by phosphoribosylaminoimidazolecarboxamide formyltransferase / IMP cyclohydrolase: ATIC (125696594).
(11) 1-(5'-Phosphoribosyl)-5-formamido-4-imidazolecarboxamide <=> IMP. IMP + H2O <=> 1-(5'-Phosphoribosyl)-5-formamido-4-imidazolecarboxamide (R01127, EC 3.5.4.10). Catalysed by phosphoribosylaminoimidazolecarboxamide formyltransferase / IMP cyclohydrolase: ATIC.

Heme biosynthesis, plants and bacteria, glutamate => heme (module M00121, partly present):
(1) L-Glutamate <=> L-Glutamyl-tRNA(Glu). tRNA(Glu) + L-Glutamate + ATP <=> L-Glutamyl-tRNA(Glu) + Diphosphate + AMP (R05578, EC 6.1.1.17). Catalysed by glutamyl-tRNA synthetase: EARS2 (125700526); bifunctional glutamyl/prolyl-tRNA synthetase: EPRS1 (125689087).
(2) L-Glutamyl-tRNA(Glu) <=> (S)-4-Amino-5-oxopentanoate. Reaction R04109. No gene is listed for this step.
(3) (S)-4-Amino-5-oxopentanoate <=> 5-Aminolevulinate. Reaction R02272. No gene is listed for this step.
(4) 5-Aminolevulinate <=> Porphobilinogen. 2 5-Aminolevulinate <=> Porphobilinogen + 2 H2O (R00036, EC 4.2.1.24). Catalysed by porphobilinogen synthase: ALAD (125702637).
(5) Porphobilinogen <=> Hydroxymethylbilane. 4 Porphobilinogen + H2O <=> Hydroxymethylbilane + 4 Ammonia (R00084, EC 2.5.1.61). Catalysed by hydroxymethylbilane synthase: HMBS (125703615).
(6) Hydroxymethylbilane <=> Uroporphyrinogen III. Hydroxymethylbilane <=> Uroporphyrinogen III + H2O (R03165, EC 4.2.1.75). Catalysed by uroporphyrinogen-III synthase: UROS (125693439).
(7) Uroporphyrinogen III <=> Coproporphyrinogen III. Uroporphyrinogen III <=> Coproporphyrinogen III + 4 CO2 (R03197, EC 4.1.1.37). Catalysed by uroporphyrinogen decarboxylase: UROD (125693284).
(8) Coproporphyrinogen III <=> Protoporphyrinogen IX. Coproporphyrinogen III + Oxygen <=> Protoporphyrinogen IX + 2 CO2 + 2 H2O (R03220, EC 1.3.3.3). Catalysed by coproporphyrinogen III oxidase: CPOX (125686421).
(9) Protoporphyrinogen IX <=> Protoporphyrin. Reaction R03222 or R09489 or R12605. No gene is listed for this step.
(10) Protoporphyrin <=> Heme. Protoporphyrin + Fe2+ <=> Heme + 2 H+ (R00310, EC 4.98.1.1). Catalysed by protoporphyrin/coproporphyrin ferrochelatase: FECH (125686957).

NAD biosynthesis, tryptophan => quinolinate => NAD (module M00912, partly present):
(1) L-Tryptophan <=> L-Formylkynurenine. Reaction R00678 (TDO2, 125685304), as in step 1 of module M00038.
(2) L-Formylkynurenine <=> L-Kynurenine. Reaction R01959 (AFMID), as in step 2 of module M00038.
(3) L-Kynurenine <=> 3-Hydroxy-L-kynurenine. Reaction R01960 (KMO), as in step 3 of module M00038.
(4) 3-Hydroxy-L-kynurenine <=> 3-Hydroxyanthranilate. Reaction R02668 (KYNU), as in step 4 of module M00038.
(5) 3-Hydroxyanthranilate <=> 2-Amino-3-carboxymuconate semialdehyde. Reaction R02665 (HAAO), as in step 5 of module M00038.
(6) 2-Amino-3-carboxymuconate semialdehyde <=> Quinolinate. Quinolinate + H2O <=> 2-Amino-3-carboxymuconate semialdehyde (R04293). Non-enzymatic.
(7) Quinolinate <=> Nicotinate D-ribonucleotide. Reaction R03348. No gene is listed for this step.
(8) Nicotinate D-ribonucleotide <=> Deamino-NAD+. ATP + Nicotinate D-ribonucleotide <=> Diphosphate + Deamino-NAD+ (R03005, EC 2.7.7.1, 2.7.7.18). Catalysed by nicotinamide mononucleotide adenylyltransferase: NMNAT2 (125694009), NMNAT3 (125697334), NMNAT1 (125703484).
(9) Deamino-NAD+ <=> NAD+. ATP + Deamino-NAD+ + L-Glutamine + H2O <=> AMP + Diphosphate + NAD+ + L-Glutamate (R00257, EC 6.3.5.1). Catalysed by NAD+ synthase (glutamine-hydrolysing): NADSYN1 (125694904).

De novo pyrimidine biosynthesis, glutamine (+ PRPP) => UMP (module M00051, partly present):
(1) L-Glutamine <=> Carbamoyl phosphate. 2 ATP + L-Glutamine + HCO3- + H2O <=> 2 ADP + Orthophosphate + L-Glutamate + Carbamoyl phosphate (R00575, EC 6.3.5.5). Catalysed by carbamoyl-phosphate synthase / aspartate carbamoyltransferase / dihydroorotase: CAD (125689345).
(2) Carbamoyl phosphate <=> N-Carbamoyl-L-aspartate. Carbamoyl phosphate + L-Aspartate <=> Orthophosphate + N-Carbamoyl-L-aspartate (R01397, EC 2.1.3.2). Catalysed by carbamoyl-phosphate synthase / aspartate carbamoyltransferase / dihydroorotase: CAD.
(3) N-Carbamoyl-L-aspartate <=> (S)-Dihydroorotate. (S)-Dihydroorotate + H2O <=> N-Carbamoyl-L-aspartate (R01993, EC 3.5.2.3). Catalysed by carbamoyl-phosphate synthase / aspartate carbamoyltransferase / dihydroorotase: CAD.
(4) (S)-Dihydroorotate <=> Orotate. (S)-Dihydroorotate + Quinone <=> Orotate + Hydroquinone (R01868, EC 1.3.5.2). Catalysed by dihydroorotate dehydrogenase: DHODH (125699037).
(5) Orotate + 5-Phospho-alpha-D-ribose 1-diphosphate <=> Orotidine 5'-phosphate. Orotidine 5'-phosphate + Diphosphate <=> Orotate + 5-Phospho-alpha-D-ribose 1-diphosphate (R01870, EC 2.4.2.10). Catalysed by uridine monophosphate synthetase: UMPS (125696987).
(6) Orotidine 5'-phosphate <=> UMP. Orotidine 5'-phosphate <=> UMP + CO2 (R00965, EC 4.1.1.23). Catalysed by uridine monophosphate synthetase: UMPS.

Malonate semialdehyde pathway, propanoyl-CoA => acetyl-CoA (module M00013, partly present):
(1) Propanoyl-CoA <=> Propenoyl-CoA. Electron-transferring flavoprotein + Propanoyl-CoA <=> Reduced electron-transferring flavoprotein + Propenoyl-CoA (R04432, EC 1.3.8.1). Catalysed by butyryl-CoA dehydrogenase: ACADS. Alternatively: Propanoyl-CoA + Oxygen <=> Propenoyl-CoA + Hydrogen peroxide (R12356, EC 1.3.3.6). Catalysed by acyl-CoA oxidase: ACOX3, ACOX1.
(2) Propenoyl-CoA <=> 3-Hydroxypropionyl-CoA. 3-Hydroxypropionyl-CoA <=> Propenoyl-CoA + H2O (R03045, EC 4.2.1.17). Catalysed by enoyl-CoA hydratase: ECHS1; enoyl-CoA hydratase / 3-hydroxyacyl-CoA dehydrogenase / 3,2-trans-enoyl-CoA isomerase: EHHADH; enoyl-CoA hydratase / long-chain 3-hydroxyacyl-CoA dehydrogenase: HADHA.
(3) 3-Hydroxypropionyl-CoA <=> 3-Hydroxypropanoate. 3-Hydroxypropanoate + CoA <=> 3-Hydroxypropionyl-CoA + H2O (R03158, EC 3.1.2.4). Catalysed by 3-hydroxyisobutyryl-CoA hydrolase: HIBCH (125696562).
(4) 3-Hydroxypropanoate <=> 3-Oxopropanoate. Reaction R01608. No gene is listed for this step.
(5) 3-Oxopropanoate <=> Acetyl-CoA. 3-Oxopropanoate + CoA + NAD+ <=> Acetyl-CoA + CO2 + NADH + H+ (R00705, EC 1.2.1.18, 1.2.1.27). Catalysed by malonate-semialdehyde dehydrogenase (acetylating) / methylmalonate-semialdehyde dehydrogenase: ALDH6A1 (125694300). Alternatively: 3-Oxopropanoate + CoA + NADP+ <=> Acetyl-CoA + CO2 + NADPH + H+ (R00706, EC 1.2.1.18). Catalysed by malonate-semialdehyde dehydrogenase (acetylating) / methylmalonate-semialdehyde dehydrogenase: ALDH6A1.

C19-Steroid hormone biosynthesis (androgen backdoor pathway), pregnenolone => androsterone => dihydrotestosterone (module M00977, partly present):
(1) Pregnenolone <=> 17alpha-Hydroxypregnenolone. Reaction R03783 (125694083), as in step 1 of module M00110.
(2) 17alpha-Hydroxypregnenolone <=> 17alpha-Hydroxyprogesterone. 17alpha-Hydroxypregnenolone + NAD+ <=> 17alpha-Hydroxyprogesterone + NADH + H+ (R03327, EC 1.1.1.145, 5.3.3.1). Catalysed by 3beta-hydroxy-Delta5-steroid dehydrogenase / steroid Delta-isomerase: HSD3B1.
(3) 17alpha-Hydroxyprogesterone <=> 5alpha-Pregnan-17alpha-ol-3,20-dione. 5alpha-Pregnan-17alpha-ol-3,20-dione + NADP+ <=> 17alpha-Hydroxyprogesterone + NADPH + H+ (R13215, EC 1.3.1.22). Catalysed by 3-oxo-5-alpha-steroid 4-dehydrogenase 1: SRD5A1.
(4) 5alpha-Pregnan-17alpha-ol-3,20-dione <=> 5alpha-Pregnane-3alpha,17alpha-diol-20-one. Reaction R13216 or R13217. No gene is listed for this step.
(5) 5alpha-Pregnane-3alpha,17alpha-diol-20-one <=> Androsterone. 5alpha-Pregnane-3alpha,17alpha-diol-20-one + [Reduced NADPH---hemoprotein reductase] + Oxygen <=> Androsterone + Acetate + [Oxidized NADPH---hemoprotein reductase] + H2O (R13218, EC 1.14.14.32). Catalysed by steroid 17alpha-monooxygenase / 17alpha-hydroxyprogesterone deacetylase: 125694083.
(6) Androsterone <=> Androstan-3alpha,17beta-diol. Androsterone + NADPH + H+ <=> Androstan-3alpha,17beta-diol + NADP+ (R13219, EC 1.1.1.64). Catalysed by testosterone 17beta-dehydrogenase (NADP+): HSD17B3.
(7) Androstan-3alpha,17beta-diol <=> Dihydrotestosterone. Androstan-3alpha,17beta-diol + NAD+ <=> Dihydrotestosterone + NADH + H+ (R04330, EC 1.1.1.-). Catalysed by 11-cis-retinol dehydrogenase / 3alpha-hydroxysteroid dehydrogenase: RDH5 (125685424); retinol dehydrogenase / 3alpha-hydroxysteroid dehydrogenase: DHRS9 (125697062).

O-glycan biosynthesis, mucin type core (module M00056, partly present):
(1) [Protein]-L-serine + UDP-N-acetyl-D-galactosamine <=> Tn antigen. UDP-N-acetyl-D-galactosamine + [Protein]-L-serine <=> UDP + Tn antigen (R05907, EC 2.4.1.41). Catalysed by polypeptide N-acetylgalactosaminyltransferase: GALNT6 (125685441), GALNT4 (125688455), GALNT2 (125688706), GALNT14 (125689370), GALNT1 (125690394), GALNT12 (125691449), GALNT7 (125692701), GALNTL6 (125692702), GALNT16 (125694646), GALNT18 (125695483), GALNT15 (125696086), GALNT11 (125696180), GALNT3 (125696721), GALNT13 (125696953), GALNT5 (125697050), GALNT10 (125700087), GALNT9 (125701932), GALNT17 (125703074).
(2) Tn antigen <=> Thomsen-Friedenreich antigen. UDP-D-galactose + Tn antigen <=> UDP + Thomsen-Friedenreich antigen (R05908, EC 2.4.1.122). Catalysed by glycoprotein-N-acetylgalactosamine 3-beta-galactosyltransferase: C1GALT1 (125696321); C1GALT1-specific chaperone 1: C1GALT1C1 (125699652).
(3) Thomsen-Friedenreich antigen <=> (Gal)1 (GalNAc)1 (GlcNAc)1 (Ser/Thr)1. UDP-N-acetyl-D-glucosamine + Thomsen-Friedenreich antigen <=> UDP + G00025 (R05912, EC 2.4.1.102). Catalysed by beta-1,3-galactosyl-O-glycosyl-glycoprotein beta-1,6-N-acetylglucosaminyltransferase: GCNT1 (125686490); N-acetylglucosaminyltransferase 3, mucin type: GCNT3 (125698459); beta-1,6-N-acetylglucosaminyltransferase 4: GCNT4 (125686847).
(4) From the product of step 1: Tn antigen <=> (GalNAc)1 (GlcNAc)1 (Ser/Thr)1. Reaction R05909. No gene is listed for this step.
(5) (GalNAc)1 (GlcNAc)1 (Ser/Thr)1 <=> (GalNAc)1 (GlcNAc)2 (Ser/Thr)1. UDP-N-acetyl-D-glucosamine + G00028 <=> UDP + G00029 (R05915, EC 2.4.1.148). Catalysed by N-acetylglucosaminyltransferase 3, mucin type: GCNT3.
(6) From the product of step 1: Tn antigen <=> (GalNAc)1 (GlcNAc)1 (Ser/Thr)1. UDP-N-acetyl-D-glucosamine + Tn antigen <=> UDP + G00031 (R05910, EC 2.4.1.102). Catalysed by beta-1,3-galactosyl-O-glycosyl-glycoprotein beta-1,6-N-acetylglucosaminyltransferase: GCNT1.

C21-Steroid hormone biosynthesis, progesterone => cortisol/cortisone (module M00109, partly present):
(1) Progesterone <=> 17alpha-Hydroxyprogesterone. Progesterone + [Reduced NADPH---hemoprotein reductase] + Oxygen <=> 17alpha-Hydroxyprogesterone + [Oxidized NADPH---hemoprotein reductase] + H2O (R02211, EC 1.14.14.19). Catalysed by steroid 17alpha-monooxygenase / 17alpha-hydroxyprogesterone deacetylase: 125694083.
(2) 17alpha-Hydroxyprogesterone <=> 11-Deoxycortisol. 17alpha-Hydroxyprogesterone + [Reduced NADPH---hemoprotein reductase] + Oxygen <=> 11-Deoxycortisol + [Oxidized NADPH---hemoprotein reductase] + H2O (R03326, EC 1.14.14.16). Catalysed by steroid 21-monooxygenase: 125686259.
(3) 11-Deoxycortisol <=> Cortisol. Reaction R02843. No gene is listed for this step.
(4) Cortisol <=> Cortisone. Cortisol + NAD+ <=> Cortisone + NADH + H+ (R02834, EC 1.1.1.-). Catalysed by corticosteroid 11-beta-dehydrogenase isozyme 2: HSD11B2 (125699201). Alternatively: Cortisol + NADP+ <=> Cortisone + NADPH + H+ (R02836, EC 1.1.1.146). Catalysed by corticosteroid 11-beta-dehydrogenase isozyme 1: 125684127, 125684128, HSD11B1L (125685046).

Catecholamine biosynthesis, tyrosine => dopamine => noradrenaline => adrenaline (module M00042, partly present):
(1) L-Tyrosine <=> 3,4-Dihydroxy-L-phenylalanine. L-Tyrosine + Oxygen <=> 3,4-Dihydroxy-L-phenylalanine + H2O (R00731, EC 1.14.18.1). Catalysed by tyrosinase: TYR (125691153). Alternatively: Tetrahydrobiopterin + L-Tyrosine + Oxygen <=> 3,4-Dihydroxy-L-phenylalanine + Dihydrobiopterin + H2O (R01815, EC 1.14.16.2). Catalysed by tyrosine 3-monooxygenase: 125694615, TH (125694861).
(2) 3,4-Dihydroxy-L-phenylalanine <=> Dopamine. 3,4-Dihydroxy-L-phenylalanine <=> Dopamine + CO2 (R02080, EC 4.1.1.28). Catalysed by aromatic-L-amino-acid/L-tryptophan decarboxylase: DDC.
(3) Dopamine <=> L-Noradrenaline. Dopamine + 2 Ascorbate + Oxygen <=> L-Noradrenaline + 2 Monodehydroascorbate + H2O (R02535, EC 1.14.17.1). Catalysed by dopamine beta-monooxygenase: DBH (125702511).
(4) L-Noradrenaline <=> L-Adrenaline. Reaction R02533. No gene is listed for this step.

NAD biosynthesis, aspartate => quinolinate => NAD (module M00115, partly present):
(1) L-Aspartate <=> Iminoaspartate. L-Aspartate + NAD+ <=> Iminoaspartate + NADH + H+ (R07410, EC 1.4.1.21). Catalysed by aspartate dehydrogenase: ASPDH (125687702). Alternatively: L-Aspartate + NADP+ <=> Iminoaspartate + NADPH + H+ (R07407, EC 1.4.1.21). Catalysed by aspartate dehydrogenase: ASPDH.
(2) Iminoaspartate <=> Quinolinate. Reaction R04292. No gene is listed for this step.
(3) Quinolinate <=> Nicotinate D-ribonucleotide. Reaction R03348. No gene is listed for this step.
(4) Nicotinate D-ribonucleotide <=> Deamino-NAD+. Reaction R03005 (NMNAT2, NMNAT3, NMNAT1), as in step 8 of module M00912.
(5) Deamino-NAD+ <=> NAD+. Reaction R00257 (NADSYN1), as in step 9 of module M00912.

Lipoic acid biosynthesis, plants and bacteria, octanoyl-ACP => dihydrolipoyl-E2/H (module M00881, partly present):
(1) Octanoyl-[acp] <=> [Lipoyl-carrier protein E2]-N6-octanoyl-L-lysine. Octanoyl-[acp] + Lipoyl-carrier protein E2 <=> [Lipoyl-carrier protein E2]-N6-octanoyl-L-lysine + Acyl-carrier protein (R12427, EC 2.3.1.181). Catalysed by lipoyltransferase 1: LIPT1.
(2) [Lipoyl-carrier protein E2]-N6-octanoyl-L-lysine <=> Enzyme N6-(dihydrolipoyl)lysine. [Lipoyl-carrier protein E2]-N6-octanoyl-L-lysine + [Fe-S] cluster scaffold protein carrying a [4Fe-4S]2+ cluster + 2 S-Adenosyl-L-methionine + 2 Reduced [2Fe-2S] ferredoxin + 8 H+ <=> Enzyme N6-(dihydrolipoyl)lysine + [Fe-S] cluster scaffold protein + 2 Hydrogen sulfide + 4 Fe2+ + 2 L-Methionine + 2 5'-Deoxyadenosine + 2 Oxidized [2Fe-2S] ferredoxin (R12423, EC 2.8.1.8). Catalysed by lipoyl synthase: LIAS.
(3) From the substrate of step 1: Octanoyl-[acp] <=> [Glycine cleavage system H]-N6-octanoyl-L-lysine. Reaction R12428 (LIPT2), as in step 1 of module M00883.
(4) [Glycine cleavage system H]-N6-octanoyl-L-lysine <=> Dihydrolipoylprotein. Reaction R12424 (LIAS), as in step 2 of module M00883.

Betaine degradation, bacteria, betaine => pyruvate (module M00975, partly present):
(1) Betaine <=> N,N-Dimethylglycine. Reaction R13016. No gene is listed for this step.
(2) N,N-Dimethylglycine <=> Sarcosine. Reaction R01565 (DMGDH), as in step 2 of module M00974.
(3) Sarcosine <=> Glycine. Sarcosine + H2O + Oxygen <=> Glycine + Formaldehyde + Hydrogen peroxide (R00610, EC 1.5.3.1). Catalysed by sarcosine oxidase / L-pipecolate oxidase: PIPOX (125702875).
(4) Glycine <=> L-Serine. Reaction R00945 (SHMT1), as in step 1 of module M00141.
(5) L-Serine <=> Pyruvate. L-Serine <=> Pyruvate + Ammonia (R00220, EC 4.3.1.17, 4.3.1.19). Catalysed by threonine dehydratase: 125693143; L-serine/L-threonine ammonia-lyase: SDSL (125701582).

Glycosaminoglycan biosynthesis, linkage tetrasaccharide (module M00057, partly present):
(1) [Protein]-L-serine <=> (Xyl)1 (Ser)1. UDP-D-xylose + [Protein]-L-serine <=> UDP + G00154 (R05925, EC 2.4.2.26). Catalysed by protein xylosyltransferase: XYLT1 (125700712), XYLT2 (125702029).
(2) (Xyl)1 (Ser)1 <=> (Gal)1 (Xyl)1 (Ser)1. UDP-D-galactose + G00154 <=> UDP + G00155 (R05926, EC 2.4.1.133). Catalysed by xylosylprotein 4-beta-galactosyltransferase: B4GALT7 (125700157).
(3) (Gal)1 (Xyl)1 (Ser)1 <=> (Gal)2 (Xyl)1 (Ser)1. UDP-D-galactose + G00155 <=> UDP + G00156 (R05927, EC 2.4.1.134). Catalysed by galactosylxylosylprotein 3-beta-galactosyltransferase: B3GALT6 (125703417).
(4) (Gal)2 (Xyl)1 (Ser)1 <=> (Gal)2 (GlcA)1 (Xyl)1 (Ser)1. Reaction R05928. No gene is listed for this step.

N-glycan precursor trimming (module M00073, partly present):
(1) (Glc)3 (GlcNAc)2 (Man)9 (Asn)1 <=> (Glc)2 (GlcNAc)2 (Man)9 (Asn)1. H2O + G00009 <=> beta-D-Glucose + G00171 (R05979, EC 3.2.1.106). Catalysed by mannosyl-oligosaccharide glucosidase: MOGS (125691833).
(2) (Glc)2 (GlcNAc)2 (Man)9 (Asn)1 <=> (Glc)1 (GlcNAc)2 (Man)9 (Asn)1. Reaction R05980. No gene is listed for this step.
(3) (Glc)1 (GlcNAc)2 (Man)9 (Asn)1 <=> (GlcNAc)2 (Man)9 (Asn)1. Reaction R05981. No gene is listed for this step.
(4) (GlcNAc)2 (Man)9 (Asn)1 <=> (GlcNAc)2 (Man)8 (Asn)1. H2O + G00011 <=> D-Mannose + G10694 (R06722, EC 3.2.1.209). Catalysed by endoplasmic reticulum Man9GlcNAc2 1,2-alpha-mannosidase: MAN1B1 (125702407).
(5) (GlcNAc)2 (Man)8 (Asn)1 <=> (GlcNAc)2 (Man)5 (Asn)1. G10694 + 3 H2O <=> G00012 + 3 D-Mannose (R12479, EC 3.2.1.113). Catalysed by mannosyl-oligosaccharide alpha-1,2-mannosidase: MAN1C1 (125683960), MAN1A1 (125688695), MAN1A2 (125689243).

Conjugated bile acid biosynthesis, cholate => taurocholate/glycocholate (module M00106, partly present):
(1) Cholic acid <=> Choloyl-CoA. Reaction R02794. No gene is listed for this step.
(2) Choloyl-CoA <=> Taurocholate. Choloyl-CoA + Taurine <=> CoA + Taurocholate (R03720, EC 2.3.1.65). Catalysed by bile acid-CoA:amino acid N-acyltransferase: BAAT.
(3) From the product of step 1: Choloyl-CoA <=> Glycocholate. Choloyl-CoA + Glycine <=> CoA + Glycocholate (R03718, EC 2.3.1.65). Catalysed by bile acid-CoA:amino acid N-acyltransferase: BAAT.

Phosphatidylethanolamine (PE) biosynthesis, PA => PS => PE (module M00093, partly present):
(1) Phosphatidate <=> CDP-diacylglycerol. CTP + Phosphatidate <=> Diphosphate + CDP-diacylglycerol (R01799, EC 2.7.7.41). Catalysed by phosphatidate cytidylyltransferase: CDS2 (125685213), CDS1 (125692194).
(2) CDP-diacylglycerol <=> Phosphatidylserine. Reaction R01800. No gene is listed for this step.
(3) Phosphatidylserine <=> Phosphatidylethanolamine. Phosphatidylserine <=> Phosphatidylethanolamine + CO2 (R02055, EC 4.1.1.65). Catalysed by phosphatidylserine decarboxylase: PISD (125701556).

Further reactions:
- Delta7-Avenasterol <=> 5-Dehydroavenasterol. Delta7-Avenasterol + 2 Ferrocytochrome b5 + Oxygen + 2 H+ <=> 5-Dehydroavenasterol + 2 Ferricytochrome b5 + 2 H2O (R07486, EC 1.14.19.20). Catalysed by Delta7-sterol 5-desaturase: SC5D.
- 5-Dehydroavenasterol <=> Isofucosterol (R07487, EC 1.3.1.21). Catalysed by 7-dehydrocholesterol reductase: DHCR7.
- Isofucosterol <=> beta-Sitosterol. Isofucosterol + NADPH + H+ <=> beta-Sitosterol + NADP+ (R07488, EC 1.3.1.-). Catalysed by Delta24-sterol reductase: DHCR24.
- Episterol <=> 5-Dehydroepisterol. Episterol + 2 Ferrocytochrome b5 + Oxygen + 2 H+ <=> 5-Dehydroepisterol + 2 Ferricytochrome b5 + 2 H2O (R07491, EC 1.14.19.20). Catalysed by Delta7-sterol 5-desaturase: SC5D.
- 5-Dehydroepisterol <=> 24-Methylenecholesterol (R07492, EC 1.3.1.21). Catalysed by 7-dehydrocholesterol reductase: DHCR7.
- 24-Methylenecholesterol <=> Campesterol. 24-Methylenecholesterol + NADPH + H+ <=> Campesterol + NADP+ (R07493, EC 1.3.1.-). Catalysed by Delta24-sterol reductase: DHCR24.
- (3S)-Citramalyl-CoA <=> Acetyl-CoA + Pyruvate (R00237, EC 4.1.3.25). Catalysed by (S)-citramalyl-CoA lyase: CLYBL (125687896).
- OPC8-CoA <=> trans-2-Enoyl-OPC8-CoA. OPC8-CoA + FAD <=> trans-2-Enoyl-OPC8-CoA + FADH2 (R07888, EC 1.3.3.6). Catalysed by acyl-CoA oxidase: ACOX3, ACOX1.
- 3-Oxo-OPC8-CoA <=> OPC6-CoA. OPC6-CoA + Acetyl-CoA <=> CoA + 3-Oxo-OPC8-CoA (R07891, EC 2.3.1.16). Catalysed by acetyl-CoA acyltransferase 1: ACAA1.
- OPC6-CoA <=> trans-2-Enoyl-OPC6-CoA. OPC6-CoA + FAD <=> trans-2-Enoyl-OPC6-CoA + FADH2 (R07892, EC 1.3.3.6). Catalysed by acyl-CoA oxidase: ACOX3, ACOX1.
- 3-Oxo-OPC6-CoA <=> OPC4-CoA. OPC4-CoA + Acetyl-CoA <=> CoA + 3-Oxo-OPC6-CoA (R07895, EC 2.3.1.16). Catalysed by acetyl-CoA acyltransferase 1: ACAA1.
- OPC4-CoA <=> trans-2-Enoyl-OPC4-CoA. OPC4-CoA + FAD <=> trans-2-Enoyl-OPC4-CoA + FADH2 (R07896, EC 1.3.3.6). Catalysed by acyl-CoA oxidase: ACOX3, ACOX1.
- 3-Oxo-OPC4-CoA <=> (+)-7-Isojasmonic acid CoA. (+)-7-Isojasmonic acid CoA + Acetyl-CoA <=> CoA + 3-Oxo-OPC4-CoA (R07899, EC 2.3.1.16). Catalysed by acetyl-CoA acyltransferase 1: ACAA1.
- Citrate <=> Acetyl-CoA. ATP + Citrate + CoA <=> ADP + Orthophosphate + Acetyl-CoA + Oxaloacetate (R00352, EC 2.3.3.8). Catalysed by ATP citrate (pro-S)-lyase: ACLY (125684566).
- (2S)-Ethylmalonyl-CoA <=> (2R)-Ethylmalonyl-CoA (R09979, EC 5.1.99.1). Catalysed by methylmalonyl-CoA/ethylmalonyl-CoA epimerase: MCEE.
- 2-Oxoglutarate <=> L-Glutamate. L-Glutamate + NADP+ + H2O <=> 2-Oxoglutarate + Ammonia + NADPH + H+ (R00248, EC 1.4.1.3). Catalysed by glutamate dehydrogenase (NAD(P)+): GLUD1 (125694226).
- D-Erythrose 4-phosphate + Glycerone phosphate <=> Sedoheptulose 1,7-bisphosphate. Sedoheptulose 1,7-bisphosphate <=> Glycerone phosphate + D-Erythrose 4-phosphate (R01829, EC 4.1.2.13). Catalysed by fructose-bisphosphate aldolase, class I: ALDOB, ALDOC.
- 3-Methyl-2-oxobutanoic acid <=> L-Valine. L-Valine + 2-Oxoglutarate <=> 3-Methyl-2-oxobutanoic acid + L-Glutamate (R01214, EC 2.6.1.42). Catalysed by branched-chain amino acid aminotransferase: BCAT1.
- (S)-3-Methyl-2-oxopentanoic acid <=> L-Isoleucine. L-Isoleucine + 2-Oxoglutarate <=> (S)-3-Methyl-2-oxopentanoic acid + L-Glutamate (R02199, EC 2.6.1.42). Catalysed by branched-chain amino acid aminotransferase: BCAT1.
- D-Glycerate <=> 2-Phospho-D-glycerate. D-Glycerate + ATP <=> 2-Phospho-D-glycerate + ADP (R08572, EC 2.7.1.165). Catalysed by glycerate 2-kinase: GLYCTK (125698982).
- Malonyl-[acp] methyl ester <=> 3-Ketoglutaryl-[acp] methyl ester. Malonyl-[acp] methyl ester + Malonyl-[acyl-carrier protein] <=> 3-Ketoglutaryl-[acp] methyl ester + CO2 + Acyl-carrier protein (R10115, EC 2.3.1.179). Catalysed by 3-oxoacyl-[acyl-carrier-protein] synthase II: OXSM.
- Glutaryl-[acp] methyl ester <=> 3-Ketopimeloyl-[acp] methyl ester. Glutaryl-[acp] methyl ester + Malonyl-[acyl-carrier protein] <=> 3-Ketopimeloyl-[acp] methyl ester + CO2 + Acyl-carrier protein (R10119, EC 2.3.1.179). Catalysed by 3-oxoacyl-[acyl-carrier-protein] synthase II: OXSM.
- alpha-D-Sedoheptulopyranose 7-phosphate <=> 2-epi-5-epi-Valiolone. alpha-D-Sedoheptulopyranose 7-phosphate <=> 2-epi-5-epi-Valiolone + Orthophosphate (R10937, EC 4.2.3.152). Catalysed by 2-epi-5-epi-valiolone synthase: 125698926.
- Dodecanoyl-[acyl-carrier protein] <=> Dodecanoic acid. Dodecanoyl-[acyl-carrier protein] + H2O <=> Acyl-carrier protein + Dodecanoic acid (R04014, EC 3.1.2.21). Catalysed by medium-chain acyl-[acyl-carrier-protein] hydrolase: OLAH (125695997).
- Uridine <=> alpha-D-Ribose 1-phosphate. Uridine + Orthophosphate <=> Uracil + alpha-D-Ribose 1-phosphate (R01876, EC 2.4.2.3). Catalysed by uridine phosphorylase: UPP1 (125690997), UPP2 (125696738).
- Riboflavin <=> FMN. ATP + Riboflavin <=> ADP + FMN (R00549, EC 2.7.1.26). Catalysed by riboflavin kinase: RFK (125686491), 125686990.
- FMN <=> FAD. ATP + FMN <=> Diphosphate + FAD (R00161, EC 2.7.7.2). Catalysed by FAD synthetase: FLAD1 (125685713).
- 5-Methoxy-2-methyl-3-(all-trans-polyprenyl)benzene-1,4-diol <=> 3-Demethylubiquinol. 5-Methoxy-2-methyl-3-(all-trans-polyprenyl)benzene-1,4-diol + Reduced acceptor + Oxygen <=> 3-Demethylubiquinol + Acceptor + H2O (R12067, EC 1.14.99.60). Catalysed by 3-demethoxyubiquinol 3-hydroxylase: COQ7.
- L-Cystathionine <=> L-Homocysteine. L-Cystathionine + H2O <=> L-Homocysteine + Ammonia + Pyruvate (R01286, EC 4.4.1.13). Catalysed by kynurenine---oxoglutarate transaminase / cysteine-S-conjugate beta-lyase / glutamine---phenylpyruvate transaminase: KYAT3 (125693847), KYAT1 (125702550).
- L-Homocysteine <=> L-Methionine. 5-Methyltetrahydrofolate + L-Homocysteine <=> Tetrahydrofolate + L-Methionine (R00946, EC 2.1.1.13). Catalysed by 5-methyltetrahydrofolate--homocysteine methyltransferase: MTR (125689135).
- Cob(II)yrinate a,c diamide <=> Adenosyl cobyrinate a,c diamide. 2 ATP + 2 Cob(II)yrinate a,c diamide + [Reduced NADPH---hemoprotein reductase] <=> 2 Triphosphate + 2 Adenosyl cobyrinate a,c diamide + [Oxidized NADPH---hemoprotein reductase] (R12184, EC 2.5.1.17). Catalysed by cob(I)alamin adenosyltransferase: MMAB (125701540).
- 5-Carboxy-2-pentenoyl-CoA <=> (3S)-3-Hydroxyadipyl-CoA. 5-Carboxy-2-pentenoyl-CoA + H2O <=> (3S)-3-Hydroxyadipyl-CoA (R06942, EC 4.2.1.17). Catalysed by enoyl-CoA hydratase: ECHS1; enoyl-CoA hydratase / 3-hydroxyacyl-CoA dehydrogenase / 3,2-trans-enoyl-CoA isomerase: EHHADH; enoyl-CoA hydratase / long-chain 3-hydroxyacyl-CoA dehydrogenase: HADHA.
- (3S)-3-Hydroxyadipyl-CoA <=> 3-Oxoadipyl-CoA. (3S)-3-Hydroxyadipyl-CoA + NAD+ <=> 3-Oxoadipyl-CoA + NADH + H+ (R06941, EC 1.1.1.35). Catalysed by 3-hydroxyacyl-CoA dehydrogenase: HADH; enoyl-CoA hydratase / 3-hydroxyacyl-CoA dehydrogenase / 3,2-trans-enoyl-CoA isomerase: EHHADH.
- Coproporphyrin III <=> Fe-coproporphyrin III. Fe-coproporphyrin III + 2 H+ <=> Coproporphyrin III + Fe2+ (R11329, EC 4.99.1.9). Catalysed by protoporphyrin/coproporphyrin ferrochelatase: FECH.
- D-Fructose 6-phosphate <=> D-Mannose 6-phosphate. D-Mannose 6-phosphate <=> D-Fructose 6-phosphate (R00772, EC 5.3.1.8). Catalysed by mannose-6-phosphate isomerase: MPI (125698284).
- Oxaloacetate <=> L-Aspartate. L-Aspartate + 2-Oxoglutarate <=> Oxaloacetate + L-Glutamate (R00355, EC 2.6.1.1). Catalysed by aspartate aminotransferase, cytoplasmic: GOT1; aspartate aminotransferase, mitochondrial: GOT2.
- Pyruvate <=> L-Alanine. L-Alanine + 2-Oxoglutarate <=> Pyruvate + L-Glutamate (R00258, EC 2.6.1.2). Catalysed by alanine transaminase: GPT2 (125699318).
- Glycine <=> 5-Aminolevulinate. Succinyl-CoA + Glycine <=> 5-Aminolevulinate + CoA + CO2 (R00830, EC 2.3.1.37). Catalysed by 5-aminolevulinate synthase: ALAS1 (125698830).
- 7,8-Dihydroneopterin 3'-triphosphate <=> 6-Carboxy-5,6,7,8-tetrahydropterin. 7,8-Dihydroneopterin 3'-triphosphate + H2O <=> 6-Carboxy-5,6,7,8-tetrahydropterin + Acetaldehyde + Triphosphate (R09959, EC 4.1.2.50). Catalysed by 6-pyruvoyltetrahydropterin/6-carboxytetrahydropterin synthase: PTS.
- Acetate <=> Acetyl-CoA. ATP + Acetate + CoA <=> AMP + Diphosphate + Acetyl-CoA (R00235, EC 6.2.1.1). Catalysed by acetyl-CoA synthetase: ACSS1 (125689492), 125694607, ACSS2 (125701349).
- 2-Oxo-3-hydroxy-4-phosphobutanoate <=> O-Phospho-4-hydroxy-L-threonine. O-Phospho-4-hydroxy-L-threonine + 2-Oxoglutarate <=> 2-Oxo-3-hydroxy-4-phosphobutanoate + L-Glutamate (R05085, EC 2.6.1.52). Catalysed by phosphoserine aminotransferase: PSAT1.
- Pyridoxine phosphate <=> Pyridoxal phosphate. Pyridoxine phosphate + Oxygen <=> Hydrogen peroxide + Pyridoxal phosphate (R00278, EC 1.4.3.5). Catalysed by pyridoxamine 5'-phosphate oxidase: PNPO (125684351).
- Thiamin monophosphate <=> Thiamine. Thiamin monophosphate + H2O <=> Thiamine + Orthophosphate (R02135, EC 3.1.3.1, 3.1.3.2). Catalysed by alkaline phosphatase: 125697440, 125697441, 125703220, ALPL; low molecular weight phosphotyrosine protein phosphatase: ACP1 (125689482).
- Thiamine <=> Thiamin diphosphate. ATP + Thiamine <=> AMP + Thiamin diphosphate (R00619, EC 2.7.6.2). Catalysed by thiamine pyrophosphokinase: TPK1 (125690786).
- L-Tryptophan <=> Tryptamine. L-Tryptophan <=> Tryptamine + CO2 (R00685, EC 4.1.1.105, 4.1.1.28). Catalysed by aromatic-L-amino-acid/L-tryptophan decarboxylase: DDC.
- 2-trans,6-trans-Farnesal <=> Farnesoic acid. 2-trans,6-trans-Farnesal + NAD+ + H2O <=> Farnesoic acid + NADH + H+ (R08146, EC 1.2.1.3). Catalysed by aldehyde dehydrogenase (NAD+): ALDH2, ALDH3A2.
- Urate <=> 5-Hydroxyisourate. Urate + Oxygen + H2O <=> 5-Hydroxyisourate + Hydrogen peroxide (R02106, EC 1.7.3.3). Catalysed by urate oxidase: 125693050.
- 5-Hydroxyisourate <=> 5-Hydroxy-2-oxo-4-ureido-2,5-dihydro-1H-imidazole-5-carboxylate. 5-Hydroxyisourate + H2O <=> 5-Hydroxy-2-oxo-4-ureido-2,5-dihydro-1H-imidazole-5-carboxylate (R06601, EC 3.5.2.17). Catalysed by 5-hydroxyisourate hydrolase: 125699368.
- L-Threonine <=> 2-Oxobutanoate. L-Threonine <=> 2-Oxobutanoate + Ammonia (R00996, EC 4.3.1.19). Catalysed by threonine dehydratase: 125693143; L-serine/L-threonine ammonia-lyase: SDSL.
- L-Cystathionine <=> L-Cysteine. L-Cystathionine + H2O <=> L-Cysteine + Ammonia + 2-Oxobutanoate (R01001, EC 4.4.1.1). Catalysed by cystathionine gamma-lyase: CTH (125693830).
- L-Tyrosine <=> Tyramine. L-Tyrosine <=> Tyramine + CO2 (R00736, EC 4.1.1.28). Catalysed by aromatic-L-amino-acid/L-tryptophan decarboxylase: DDC.
- Ammonia <=> L-Glutamine. ATP + L-Glutamate + Ammonia <=> ADP + Orthophosphate + L-Glutamine (R00253, EC 6.3.1.2). Catalysed by glutamine synthetase: GLUL (125693715), 125702728.
- (2R)-3-Sulfolactate <=> 3-Sulfopyruvate. (2R)-3-Sulfolactate + NAD+ <=> 3-Sulfopyruvate + NADH + H+ (R07136, EC 1.1.1.37). Catalysed by malate dehydrogenase: MDH1; malate dehydrogenase: MDH2.
- N-Acetylornithine <=> L-Ornithine. N-Acetylornithine + H2O <=> Acetate + L-Ornithine (R00669, EC 3.5.1.14). Catalysed by aminoacylase: ACY1 (125698692).
- L-Aspartate <=> beta-Alanine. L-Aspartate <=> beta-Alanine + CO2 (R00489, EC 4.1.1.11, 4.1.1.15). Catalysed by glutamate decarboxylase: GAD2, 125696948; sulfinoalanine decarboxylase / aspartate 1-decarboxylase: CSAD (125685499), GADL1 (125695755).
- Acetoacetate <=> (R)-3-Hydroxybutanoate. (R)-3-Hydroxybutanoate + NAD+ <=> Acetoacetate + NADH + H+ (R01361, EC 1.1.1.30). Catalysed by 3-hydroxybutyrate dehydrogenase: 125697470, BDH1 (125697471).
- Spermine <=> 3-Aminopropanal. Spermine + Oxygen + H2O <=> Spermidine + 3-Aminopropanal + Hydrogen peroxide (R09076, EC 1.5.3.16). Catalysed by spermine oxidase: SMOX (125692731).
- 3-Aminopropanal <=> beta-Alanine. 3-Aminopropanal + NAD+ + H2O <=> beta-Alanine + NADH + H+ (R00904, EC 1.2.1.3, 1.2.1.5). Catalysed by aldehyde dehydrogenase (NAD+): ALDH2, ALDH3A2; aldehyde dehydrogenase (NAD(P)+): 125695315, 125695317, 125695318; aldehyde dehydrogenase family 9 member A1: ALDH9A1; aldehyde dehydrogenase family 7 member A1: ALDH7A1.
